Pathway: Glycine, serine and threonine metabolism - Listeria monocytogenes SLCC2376 (serotype 4c)
KEGG pathway lmon00260
Organism: Listeria monocytogenes SLCC2376 (serotype 4c) (Prokaryotes > Bacteria > Bacilli > Listeria)
Derived from the reference map by orthology, which does not show that the pathway is active here.
Class: Metabolism > Amino acid metabolism

Serine is derived from 3-phospho-D-glycerate, an intermediate of glycolysis, and glycine is derived from serine. Threonine is an essential amino acid, which animals cannot synthesize. In bacteria and plants, threonine is derived from aspartate.

Threonine biosynthesis, aspartate => homoserine => threonine (module M00018, complete in this genome)
1) L-Aspartate => 4-Phospho-L-aspartate. ATP + L-Aspartate <=> ADP + 4-Phospho-L-aspartate (R00480, EC 2.7.2.4). Catalysed by aspartate kinase: LMOSLCC2376_1184, dapG (LMOSLCC2376_1392), LMOSLCC2376_2272.
2) 4-Phospho-L-aspartate => L-Aspartate 4-semialdehyde. L-Aspartate 4-semialdehyde + Orthophosphate + NADP+ <=> 4-Phospho-L-aspartate + NADPH + H+ (R02291, EC 1.2.1.11). Catalysed by aspartate-semialdehyde dehydrogenase: asd (LMOSLCC2376_1393).
3) L-Aspartate 4-semialdehyde <=> L-Homoserine. L-Homoserine + NAD+ <=> L-Aspartate 4-semialdehyde + NADH + H+ (R01773, EC 1.1.1.3). Catalysed by homoserine dehydrogenase: hom (LMOSLCC2376_2441). Alternatively: L-Homoserine + NADP+ <=> L-Aspartate 4-semialdehyde + NADPH + H+ (R01775, EC 1.1.1.3). Catalysed by homoserine dehydrogenase: hom.
4) L-Homoserine => O-Phospho-L-homoserine. ATP + L-Homoserine <=> ADP + O-Phospho-L-homoserine (R01771, EC 2.7.1.39). Catalysed by homoserine kinase: thrB (LMOSLCC2376_2439).
5) O-Phospho-L-homoserine => L-Threonine. O-Phospho-L-homoserine + H2O <=> L-Threonine + Orthophosphate (R01466, EC 4.2.3.1). Catalysed by threonine synthase: thrC (LMOSLCC2376_2440).

Glycine cleavage system (module M00621, complete in this genome)
1) Glycine + Lipoylprotein <=> [Protein]-S8-aminomethyldihydrolipoyllysine + CO2 (R03425, EC 1.4.4.2). Catalysed by glycine cleavage system P protein (glycine dehydrogenase) subunit 1: gcvP1 (LMOSLCC2376_1303); glycine cleavage system P protein (glycine dehydrogenase) subunit 2: gcvP2 (LMOSLCC2376_1304).
2) [Protein]-S8-aminomethyldihydrolipoyllysine + Tetrahydrofolate <=> Dihydrolipoylprotein + 5,10-Methylenetetrahydrofolate + Ammonia (R04125, EC 2.1.2.10). Catalysed by glycine cleavage system T protein (aminomethyltransferase): gcvT (LMOSLCC2376_1302).
3) Dihydrolipoylprotein => Lipoylprotein. Dihydrolipoylprotein + NAD+ <=> Lipoylprotein + NADH + H+ (R03815, EC 1.8.1.4). Catalysed by dihydrolipoyl dehydrogenase: pdhD (LMOSLCC2376_1028), LMOSLCC2376_1325.
4) From the substrate of step 2: Glycine + Tetrahydrofolate => Ammonia + 5,10-Methylenetetrahydrofolate. Glycine + Tetrahydrofolate + NAD+ <=> 5,10-Methylenetetrahydrofolate + Ammonia + CO2 + NADH + H+ (R01221, EC 1.4.1.27). Catalysed by glycine cleavage system P protein (glycine dehydrogenase) subunit 1: gcvP1; glycine cleavage system P protein (glycine dehydrogenase) subunit 2: gcvP2; dihydrolipoyl dehydrogenase: pdhD, LMOSLCC2376_1325; glycine cleavage system T protein (aminomethyltransferase): gcvT; glycine cleavage system H protein: gcvH (LMOSLCC2376_2317).

Serine biosynthesis, glycerate-3P => serine (module M00020, partly present)
1) 3-Phospho-D-glycerate <=> 3-Phosphonooxypyruvate. 3-Phospho-D-glycerate + NAD+ <=> 3-Phosphonooxypyruvate + NADH + H+ (R01513, EC 1.1.1.95). Catalysed by D-3-phosphoglycerate dehydrogenase / 2-oxoglutarate reductase: LMOSLCC2376_2723.
2) 3-Phosphonooxypyruvate <=> O-Phospho-L-serine. O-Phospho-L-serine + 2-Oxoglutarate <=> 3-Phosphonooxypyruvate + L-Glutamate (R04173, EC 2.6.1.52). Catalysed by phosphoserine aminotransferase: serC (LMOSLCC2376_2724).
3) O-Phospho-L-serine => L-Serine. Reaction R00582. No gene is listed for this step.

Further reactions
  Glycine <=> L-Serine. 5,10-Methylenetetrahydrofolate + Glycine + H2O <=> Tetrahydrofolate + L-Serine (R00945, EC 2.1.2.1). Catalysed by glycine hydroxymethyltransferase: glyA (LMOSLCC2376_2433).
  L-Serine => Pyruvate. L-Serine <=> Pyruvate + Ammonia (R00220, EC 4.3.1.17, 4.3.1.19). Catalysed by L-serine dehydratase: sdhA (LMOSLCC2376_1773), sdhB (LMOSLCC2376_1774); threonine dehydratase: ilvA (LMOSLCC2376_1946).
  L-Threonine => 2-Oxobutanoate. L-Threonine <=> 2-Oxobutanoate + Ammonia (R00996, EC 4.3.1.19). Catalysed by threonine dehydratase: ilvA.
  L-Serine => L-Tryptophan. L-Serine + Indoleglycerol phosphate <=> L-Tryptophan + D-Glyceraldehyde 3-phosphate + H2O (R02722, EC 4.2.1.20). Catalysed by tryptophan synthase alpha chain: trpA (LMOSLCC2376_1585); tryptophan synthase beta chain: trpB (LMOSLCC2376_1586).
  D-Glycerate => 2-Phospho-D-glycerate. D-Glycerate + ATP <=> 2-Phospho-D-glycerate + ADP (R08572, EC 2.7.1.165). Catalysed by glycerate 2-kinase: garK-1 (LMOSLCC2376_2630), garK-2 (LMOSLCC2376_2731).
  2-Phospho-D-glycerate <=> 3-Phospho-D-glycerate (R01518, EC 5.4.2.11, 5.4.2.12). Catalysed by 2,3-bisphosphoglycerate-dependent phosphoglycerate mutase: gpm (LMOSLCC2376_2163); 2,3-bisphosphoglycerate-independent phosphoglycerate mutase: pgm (LMOSLCC2376_2348).

Compounds on the reference map, across all species
CO2; Ammonia; Pyruvate; Glycine; Glyoxylate; L-Aspartate; L-Serine; L-Tryptophan; L-Cysteine; Tetrahydrofolate; 2-Oxobutanoate; Choline; 5,10-Methylenetetrahydrofolate; Hydroxypyruvate; L-Threonine; 3-Phospho-D-glycerate; Sarcosine; D-Glycerate; L-Homoserine; Creatine; 5-Aminolevulinate; L-Aspartate 4-semialdehyde; Methylglyoxal; Betaine aldehyde; Guanidinoacetate; 2-Phospho-D-glycerate; Betaine; D-Serine; 1,3-Diaminopropane; O-Phospho-L-serine; N,N-Dimethylglycine; O-Phospho-L-homoserine; [Protein]-S8-aminomethyldihydrolipoyllysine; Aminoacetone; Lipoylprotein; L-Cystathionine; Phosphatidylserine; Dihydrolipoylprotein; 4-Phospho-L-aspartate; (R)-1-Aminopropan-2-ol; 3-Phosphonooxypyruvate; L-2,4-Diaminobutanoate; L-2-Amino-3-oxobutanoic acid; L-Allothreonine; Ectoine; N(gamma)-Acetyldiaminobutyrate; 5-Hydroxyectoine; N(alpha)-Acetyl-L-2,4-diaminobutyrate; (2S,3S)-2-Acetamido-3-hydroxy-4-aminobutyrate; 4-Amino-L-allothreonine

Modules complete in this genome
  Threonine biosynthesis, aspartate => homoserine => threonine (M00018)
  Glycine cleavage system (M00621)

Related pathways
  Glycolysis / Gluconeogenesis; Citrate cycle (TCA cycle); Purine metabolism; Alanine, aspartate and glutamate metabolism; Cysteine and methionine metabolism; Valine, leucine and isoleucine biosynthesis; Lysine biosynthesis; Arginine and proline metabolism; Cyanoamino acid metabolism; D-Amino acid metabolism; Glycerophospholipid metabolism; Pyruvate metabolism; Glyoxylate and dicarboxylate metabolism; Propanoate metabolism; Methane metabolism; Porphyrin metabolism; Sulfur metabolism
